Pantothenate and CoA biosynthesis in Wolbachia sp.
Subsystem of Wolbachia_sp._endosymbiont_of_Drosophila_melanogaster_SEED_model (yw595/SEED), a genome-scale metabolic model of Wolbachia sp.. It holds 4 reactions and 1 gene.
The model file names no subsystems; reactions are grouped by the subsystem or pathway that their identifiers have in BiGG, VMH, KEGG or MetaCyc, so a group may be only a fragment of its pathway.

1. [Acyl-carrier-protein] 4'-pantetheine-phosphohydrolase (rxn06022), EC 3.1.4.14
   H2O + ACP <-> Phosphopantetheine + apo-ACP  (cytosol)
   Genes: GAPFILLING

2. ATP:pantothenate 4'-phosphotransferase (rxn12510), EC 2.7.1.33
   ATP + PAN <-> ADP + 4-phosphopantothenate  (cytosol)
   Genes: GAPFILLING

3. (R)-4'-Phosphopantothenate:L-cysteine ligase (rxn12512), EC 6.3.2.5
   ATP + L-Cysteine + 4-phosphopantothenate -> PPi + AMP + (R)-4'-Phosphopantothenoyl-L-cysteine  (cytosol)
   Genes: GAPFILLING

4. N-[(R)-4'-Phosphopantothenoyl]-L-cysteine carboxy-lyase (rxn02341), EC 4.1.1.36
   H+ + (R)-4'-Phosphopantothenoyl-L-cysteine -> CO2 + Phosphopantetheine  (cytosol)
   Genes: GAPFILLING